SRR9206363.asm1 (Gibbons-Lab/2021_microbiome_course_data): Fatty acid synthesis
Organism: an organism or community that the file does not name
4 reactions and 8 genes.
The model file names no subsystems; reactions are grouped by the subsystem or pathway that their identifiers have in BiGG, VMH, KEGG or MetaCyc, so a group may be only a fragment of its pathway.

1. Fatty acid biosynthesis (n-C14:1) (FASC141ACP)
   Dodecanoyl-ACP (n-C12:0ACP) + 2 H+ + Malonyl-[acyl-carrier protein] + NADPH => Acyl carrier protein + CO2 + H2O + NADP+ + Cis-tetradec-7-enoyl-[acyl-carrier protein] (n-C14:1)  (cytosol)
   Genes: (k141_101_40 and k141_106_122 and k141_15_7 and k141_33_15 and k141_98_97) or (k141_106_122 and k141_15_7 and k141_33_15 and k141_82_176 and k141_98_97)

2. B-ketoacyl synthetase (octadecanoate) (KAS13), EC 2.3.1.41
   Acetyl-CoA + 23 H+ + 8 Malonyl CoA + 16 NADPH => 8 CO2 + 9 CoA + 7 H2O + 16 NADP+ + Octadecanoate (n-C18:0)  (cytosol)
   Genes: (k141_101_40 and k141_106_122 and k141_107_147 and k141_98_97) or (k141_101_40 and k141_102_309 and k141_106_122 and k141_15_7 and k141_98_97)

3. B-ketoacyl synthetase (n-C18:1) (KAS17)
   Acetyl-CoA + 22 H+ + 8 Malonyl CoA + 15 NADPH => 8 CO2 + 9 CoA + 7 H2O + 15 NADP+ + Octadecenoate (n-C18:1)  (cytosol)
   Genes: (k141_101_40 and k141_106_122 and k141_107_147 and k141_98_97) or (k141_101_40 and k141_102_309 and k141_106_122 and k141_15_7 and k141_98_97)

4. B-ketoacyl synthetase (n-C16:1) (KAS7)
   Acetyl-CoA + 19 H+ + 7 Malonyl CoA + 13 NADPH => 7 CO2 + 8 CoA + 6 H2O + Hexadecenoate (n-C16:1) + 13 NADP+  (cytosol)
   Genes: (k141_101_40 and k141_106_122 and k141_107_147 and k141_98_97) or (k141_101_40 and k141_102_309 and k141_106_122 and k141_15_7 and k141_98_97)

Genes: k141_101_40, k141_106_122, k141_15_7, k141_33_15, k141_98_97, k141_82_176, k141_107_147, k141_102_309